Nucleotides in an organism or community that the file does not name
Subsystem of Slophii42_110 (maureencarey/paradigm), a genome-scale metabolic model of an organism or community that the file does not name. It holds 5 reactions and 4 genes.
The model file names no subsystems; reactions are grouped by the subsystem or pathway that their identifiers have in BiGG, VMH, KEGG or MetaCyc, so a group may be only a fragment of its pathway.

1. Sulfate adenylyltransferase, EC 2.7.7.4
   ATP + H+ + Sulfate → Adenosine 5'-phosphosulfate + Diphosphate  (cytosol)
   Genes: SLOPH_1985-t26_1-p1

2. Adenosine monophosphate deaminase, EC 3.5.4.6, 3.5.4.17
   AMP + H2O + H+ → IMP + Ammonium  (cytosol)
   Genes: SLOPH_107-t26_1-p1

3. Nucleoside-diphosphate kinase (ATP dIDP), EC 2.7.4.6
   ATP + DIDP; 2'-deoxyinosine-5'-diphosphate(3-) → ADP + DITP(4-)  (cytosol)
   Genes: SLOPH_1405-t26_1-p1

4. Adenylate kinase (d form)
   DAMP + DATP → 2 DADP  (cytosol)
   Genes: SLOPH_108-t26_1-p1

5. Dinucleosidetriphosphatase, EC 3.6.1.29
   P1,P3-Bis(5'-adenosyl) triphosphate + H2O → ADP + AMP + 2 H+  (cytosol)

Genes: SLOPH_1985-t26_1-p1, SLOPH_107-t26_1-p1, SLOPH_1405-t26_1-p1, SLOPH_108-t26_1-p1